One subsystem of 1262993.0 (lanl/friendlyNets), a genome-scale metabolic model of Firmicutes bacterium CAG:791: 12 reactions and 11 genes.
The model file names no subsystems; reactions are grouped by the subsystem or pathway that their identifiers have in BiGG, VMH, KEGG or MetaCyc, so a group may be only a fragment of its pathway.

reaction | equation | compartment | EC | gene rule | PMID
ATP:D-tagatose-6-phosphate 1-phosphotransferase | D-Tagatose 6-phosphate + ATP => D-Tagatose 1,6-biphosphate + ADP + H+ | cytosol | 2.7.1.11, 2.7.1.144, 2.7.1.56 | CCX67110.1 or CCX67037.1 | -
UDPglucose 4-epimerase | UDP-glucose <=> UDP-galactose | cytosol | 5.1.3.2 | CCX66073.1 or CCX66088.1 | -
UDP-D-galactopyranose furanomutase | UDP-galactose <=> UDP-D-galacto-1,4-furanose | cytosol | 5.4.99.9 | CCX65280.1 | -
UDPglucose:alpha-D-galactose-1-phosphate uridylyltransferase | UDP-glucose + D-Galactose 1-phosphate <=> UDP-galactose + Glucose-1-phosphate | cytosol | 2.7.7.12 | CCX64273.1 | -
N-Acetyl-D-galactosamine 6-phosphate amidohydrolase | N-Acetyl-D-galactosamine 6-phosphate + H2O <=> D-Galactosamine 6-phosphate + Acetate | cytosol | 3.5.1.25 | CCX63713.1 | -
a-galactosidase (stachyose) | Stachyose + H2O => Galactose + Melitose | cytosol | 3.2.1.22 | CCX64282.1 or CCX66866.1 | -
melibiose galactohydrolase | H2O + Melibiose <=> D-Glucose + Galactose | cytosol | 3.2.1.22 | CCX64282.1 or CCX66866.1 | -
ATP:D-galactose 1-phosphotransferase | ATP + Galactose => ADP + H+ + D-Galactose 1-phosphate | cytosol | 2.7.1.6 | CCX64364.1 | -
UTP:alpha-D-galactose-1-phosphate uridylyltransferase | D-Galactose 1-phosphate + UTP => PPi + UDP-galactose | cytosol | 2.7.7.10 | CCX64273.1 | -
Raffinose galactohydrolase | Melitose + H2O => Sucrose + Galactose | cytosol | 3.2.1.22 | CCX64282.1 or CCX66866.1 | -
Raffinose fructohydrolase | H2O + Melitose => D-Fructose + Melibiose | cytosol | 3.2.1.26 | CCX64759.1 | -
rxn03838 | Manninotriose + H2O => Galactose + Melibiose | cytosol | 3.2.1.22 | CCX64282.1 or CCX66866.1 | -

Genes: CCX67110.1, CCX67037.1, CCX66073.1, CCX66088.1, CCX65280.1, CCX64282.1, CCX66866.1, CCX64273.1, CCX63713.1, CCX64759.1, CCX64364.1

Subsystem: Galactose metabolism